One subsystem of iCN718 strain model 470.2913, a genome-scale metabolic model of Acinetobacter baumannii strain 470.2913: 3 reactions and 1 gene.

1. L-alanine transport via ABC system
   L-Alanine [extracellular space] + ATP C10H12N5O13P3 [cytosol] + H2O [cytosol] => ADP C10H12N5O10P2 [cytosol] + L-Alanine [cytosol] + H+ [cytosol] + Phosphate [cytosol]

2. L alanine reversible transport via proton symport
   L-Alanine [extracellular space] + H+ [extracellular space] => L-Alanine [cytosol] + H+ [cytosol]

3. Alanine-Sodium symporter
   L-Alanine [extracellular space] + Sodium [extracellular space] => L-Alanine [cytosol] + Sodium [cytosol]
   Genes: ABAYE0689

Subsystem: ALA transport